Pathway: Arginine biosynthesis - Pseudoalteromonas sp. Bsw20308
KEGG pathway pbw00220
Organism: Pseudoalteromonas sp. Bsw20308 (Prokaryotes > Bacteria > other Gammaproteobacteria > Pseudoalteromonas)
The steps and any description are KEGG's general ones. This genome's genes are matched to them by orthology.
Class: Metabolism > Amino acid metabolism

Ornithine biosynthesis, glutamate => ornithine (module M00028, complete in this genome)
Step 1: L-Glutamate => N-Acetyl-L-glutamate. Acetyl-CoA + L-Glutamate <=> CoA + N-Acetyl-L-glutamate (R00259, EC 2.3.1.1). Catalysed by argininosuccinate lyase / amino-acid N-acetyltransferase: D172_013955.
Step 2: N-Acetyl-L-glutamate => N-Acetyl-L-glutamate 5-phosphate. ATP + N-Acetyl-L-glutamate <=> ADP + N-Acetyl-L-glutamate 5-phosphate (R02649, EC 2.7.2.8). Catalysed by acetylglutamate kinase: D172_013970.
Step 3: N-Acetyl-L-glutamate 5-phosphate => N-Acetyl-L-glutamate 5-semialdehyde. N-Acetyl-L-glutamate 5-semialdehyde + Orthophosphate + NADP+ <=> N-Acetyl-L-glutamate 5-phosphate + NADPH + H+ (R03443, EC 1.2.1.38). Catalysed by N-acetyl-gamma-glutamyl-phosphate reductase: D172_013975.
Step 4: N-Acetyl-L-glutamate 5-semialdehyde => N-Acetylornithine. N-Acetylornithine + 2-Oxoglutarate <=> N-Acetyl-L-glutamate 5-semialdehyde + L-Glutamate (R02283, EC 2.6.1.11). Catalysed by acetylornithine/N-succinyldiaminopimelate aminotransferase: D172_001415, D172_019470.
Step 5: N-Acetylornithine => L-Ornithine. N-Acetylornithine + H2O <=> Acetate + L-Ornithine (R00669, EC 3.5.1.16). Catalysed by acetylornithine deacetylase: D172_013980.

Arginine biosynthesis, ornithine => arginine (module M00844, complete in this genome)
Step 1: Carbamoyl phosphate + L-Ornithine => L-Citrulline. Carbamoyl phosphate + L-Ornithine <=> Orthophosphate + L-Citrulline (R01398, EC 2.1.3.3). Catalysed by ornithine carbamoyltransferase: D172_013965.
Step 2: L-Citrulline + L-Aspartate => N-(L-Arginino)succinate. ATP + L-Citrulline + L-Aspartate <=> AMP + Diphosphate + N-(L-Arginino)succinate (R01954, EC 6.3.4.5). Catalysed by argininosuccinate synthase: D172_013960.
Step 3: N-(L-Arginino)succinate => L-Arginine + Fumarate. N-(L-Arginino)succinate <=> Fumarate + L-Arginine (R01086, EC 4.3.2.1). Catalysed by argininosuccinate lyase / amino-acid N-acetyltransferase: D172_013955.

Ornithine-ammonia cycle (module M00978, partly present)
Step 1: Ammonia => L-Glutamine. ATP + L-Glutamate + Ammonia <=> ADP + Orthophosphate + L-Glutamine (R00253, EC 6.3.1.2). Catalysed by glutamine synthetase: glnA (D172_001160).
Step 2: L-Glutamine => Carbamoyl phosphate. 2 ATP + L-Glutamine + HCO3- + H2O <=> 2 ADP + Orthophosphate + L-Glutamate + Carbamoyl phosphate (R00575, EC 6.3.5.5). Catalysed by carbamoyl-phosphate synthase large subunit: carB (D172_010865); carbamoyl-phosphate synthase small subunit: D172_010870.
Step 3: Carbamoyl phosphate => L-Citrulline. Reaction R01398 (D172_013965), as in step 1 of module M00844.
Step 4: L-Citrulline => N-(L-Arginino)succinate. Reaction R01954 (D172_013960), as in step 2 of module M00844.
Step 5: N-(L-Arginino)succinate => L-Arginine. Reaction R01086 (D172_013955), as in step 3 of module M00844.
Step 6: L-Arginine => CO2 + Ammonia. Reaction R13308. No gene is listed for this step.

Further reactions
* N-Acetyl-L-citrulline => L-Citrulline. N-Acetyl-L-citrulline + H2O <=> Acetate + L-Citrulline (R09107, EC 3.5.1.16). Catalysed by acetylornithine deacetylase: D172_013980.
* L-Glutamate <=> Ammonia. L-Glutamate + NAD+ + H2O <=> 2-Oxoglutarate + Ammonia + NADH + H+ (R00243, EC 1.4.1.2). Catalysed by glutamate dehydrogenase: D172_008240.
* L-Glutamine => Ammonia. L-Glutamine + H2O <=> L-Glutamate + Ammonia (R00256, EC 3.5.1.2, 6.3.5.5). Catalysed by glutaminase: D172_014240; carbamoyl-phosphate synthase large subunit: carB; carbamoyl-phosphate synthase small subunit: D172_010870.
* 2-Oxoglutarate => L-Glutamate. L-Alanine + 2-Oxoglutarate <=> Pyruvate + L-Glutamate (R00258, EC 2.6.1.2). Catalysed by alanine-synthesizing transaminase: D172_010015.
* 2-Oxoglutarate => L-Glutamate. L-Aspartate + 2-Oxoglutarate <=> Oxaloacetate + L-Glutamate (R00355, EC 2.6.1.1). Catalysed by aspartate aminotransferase: D172_005635.

Modules complete in this genome
* Ornithine biosynthesis, glutamate => ornithine (M00028)
* Arginine biosynthesis, ornithine => arginine (M00844)
